Organism: Saccharomyces cerevisiae S288C
Source: YMDB

Reactions of these enzymes among the pathway's metabolites:
1. PA(14:1(11Z)/14:1(9Z)) + Hydrogen Ion + Cytidine triphosphate => Pyrophosphate + CDP-DG(14:1(11Z)/14:1(9Z)); enzyme: Phosphatidate cytidylyltransferase (CDS1), Phosphatidate cytidylyltransferase, mitochondrial (TAM41)
2. CDP-DG(14:1(11Z)/14:1(9Z)) + Glycerol 3-phosphate => PGP(16:0/16:0) + Hydrogen Ion + Cytidine monophosphate; enzyme: CDP-diacylglycerol--glycerol-3-phosphate 3-phosphatidyltransferase (PGS1)
3. PGP(16:0/16:0) + water => phosphate + PG(16:0/16:0); enzyme: Phosphatidylglycerophosphatase GEP4, mitochondrial (GEP4)
4. PG(16:0/16:0) + CDP-DG(16:1(9Z)/28:0) => Cytidine monophosphate + Hydrogen Ion + CL(14:1(11Z)/14:1(9Z)/16:1(9Z)/28:0); enzyme: Cardiolipin synthase (CRD1)
5. CL(14:1(11Z)/14:1(9Z)/16:1(9Z)/28:0) => 1-MLCL(0:0/16:0/16:0/16:0); enzyme: Cld1p (N1P9W4)
6. 2-MLCL(16:0/16:0/16:0/0:0) => CL(14:1(11Z)/14:1(9Z)/16:1(9Z)/28:0); enzyme: Taz1p (N1NWI7)

Proteins:
Probable 1-acyl-sn-glycerol-3-phosphate acyltransferase (SLC1, YDL052C, P33333); Glycerol-3-phosphate O-acyltransferase 1 (GPT1, YBL011W, P32784); Glycerol-3-phosphate O-acyltransferase 2 (GPT2, YKR067W, P36148); Lysophospholipid acyltransferase (ALE1, YOR175C, Q08548); CDP-diacylglycerol--glycerol-3-phosphate 3-phosphatidyltransferase (PGS1, YCL004W, P25578); Phosphatidate cytidylyltransferase (CDS1, YBR029C, P38221); Cardiolipin synthase (CRD1, YDL142C, Q07560); Lipase 5 (TGL5, YOR081C, Q12043); Lipase 4 (TGL4, YKR089C, P36165); Phosphatidylglycerophosphatase GEP4, mitochondrial (GEP4, YHR100C, P38812); Taz1p (N1NWI7); Cld1p (N1P9W4); Mitochondrial distribution and morphology protein 35 (MDM35, YKL053C-A, O60200); Mitochondrial distribution and morphology protein 10 (MDM10, YAL010C, P18409); Maintenance of mitochondrial morphology protein 1 (MMM1, YLL006W, P41800); Mitochondrial distribution and morphology protein 34 (MDM34, YGL219C, P53083); Phosphatidate cytidylyltransferase, mitochondrial (TAM41, YGR046W, P53230); Protein UPS1, mitochondrial (UPS1, YLR193C, Q05776); Lysophosphatidic acid:oleoyl-CoA acyltransferase 1 (LOA1, YPR139C, Q06508); Mitochondrial distribution and morphology protein 12 (MDM12, YOL009C, Q92328)

Metabolites:
Coenzyme A; Glycerol 3-phosphate; Pyrophosphate; LPA(16:0/0:0); Cytidine triphosphate; Palmityl-CoA; Dihydroxyacetone phosphate; Cytidine monophosphate; NADPH; NADP; hexadec-2-enoyl-CoA; palmitoyl-CoA; hydron; water; phosphate; PA(16:0/16:1(9Z)); CL(14:1(11Z)/14:1(9Z)/16:1(9Z)/28:0); 1-MLCL(0:0/16:0/16:0/16:0); 2-MLCL(16:0/16:0/16:0/0:0); CDP-DG(14:1(11Z)/14:1(9Z)); CDP-DG(16:1(9Z)/28:0); PA(14:1(11Z)/14:1(9Z)); PGP(16:0/16:0); PG(16:0/16:0); Glycerone phosphate

Pathway: Cardiolipin Biosynthesis CL(14:1(11Z)/14:1(9Z)/16:1(9Z)/28:0) (PW009622)